One subsystem of Gut microbiome atlas model msp_1981, a genome-scale metabolic model of Prevotella sp. UBA7263 & UBA7283 & RUG423 & RUG136 & RUG144 (metagenomic species pangenome msp_1981): 15 reactions.
The model file names no subsystems; reactions are grouped by the subsystem or pathway that their identifiers have in BiGG, VMH, KEGG or MetaCyc, so a group may be only a fragment of its pathway.

1. 5,6,7,8-Tetrahydrofolate:NAD+ oxidoreductase, EC 1.5.1.3
   NADH + H+ + Dihydrofolate → NAD + Tetrahydrofolate  (cytosol)

2. Formate:tetrahydrofolate ligase (ADP-forming), EC 3.5.4.9, 6.3.4.3
   ATP + Formate + Tetrahydrofolate → ADP + Phosphate + 10-Formyltetrahydrofolate  (cytosol)

3. 5,10-Methenyltetrahydrofolate 5-hydrolase(decyclizing), EC 3.5.4.9, 6.3.4.3
   H2O + 5-10-Methenyltetrahydrofolate ⇌ H+ + 10-Formyltetrahydrofolate  (cytosol)

4. 10-Formyltetrahydrofolate:L-methionyl-tRNA N-formyltransferase, EC 2.1.2.9
   10-Formyltetrahydrofolate + L-Methionyl-tRNA → H+ + Tetrahydrofolate + N-Formylmethionyl-tRNA  (cytosol)

5. dihydrofolate reductase, EC 1.5.1.3
   2 NADP + Tetrahydrofolate → 2 NADPH + 2 H+ + Folate  (cytosol)

6. 5,6,7,8-Tetrahydrofolate:NAD+ oxidoreductase, EC 1.5.1.3
   2 NAD + Tetrahydrofolate ⇌ 2 NADH + 2 H+ + Folate  (cytosol)

7. 5,6,7,8-Tetrahydrofolate:NADP+ oxidoreductase, EC 1.5.1.3
   NADPH + H+ + Dihydrofolate → NADP + Tetrahydrofolate  (cytosol)

8. 5,10-methylenetetrahydrofolate:NADP+ oxidoreductase, EC 1.5.1.5
   NADP + 5-10-Methylenetetrahydrofolate ⇌ NADPH + 5-10-Methenyltetrahydrofolate  (cytosol)

9. S-Aminomethyldihydrolipoylprotein:(6S)-tetrahydrofolate, EC 2.1.2.10
   H2O + 5-10-Methenyltetrahydrofolate ⇌ H+ + 5-Formyltetrahydrofolate  (cytosol)

10. 5-Formyltetrahydrofolate cyclo-ligase (ADP-forming), EC 6.3.3.2
   ATP + 5-Formyltetrahydrofolate → ADP + Phosphate + 5-10-Methenyltetrahydrofolate  (cytosol)

11. rxn03005, EC 2.1.2.2
   H2O + 5-10-Methenyltetrahydrofolate + GAR → 2 H+ + Tetrahydrofolate + N-Formyl-GAR  (cytosol)

12. 5-methyltetrahydrofolate:NADP+ oxidoreductase, EC 1.5.1.20, 1.7.99.5
   NADPH + H+ + 5-10-Methylenetetrahydrofolate → NADP + 5-Methyltetrahydrofolate  (cytosol)

13. Dihydrofolate:NAD+ oxidoreductase, EC 1.5.1.3
   NAD + Dihydrofolate → NADH + H+ + Folate  (cytosol)

14. Dihydrofolate:NADP+ oxidoreductase, EC 1.5.1.3
   NADP + Dihydrofolate → NADPH + H+ + Folate  (cytosol)

15. 5-methyltetrahydrofolate:NAD+ oxidoreductase, EC 1.5.1.20
   NADH + H+ + 5-10-Methylenetetrahydrofolate → NAD + 5-Methyltetrahydrofolate  (cytosol)

Subsystem: One carbon pool by folate